One subsystem of KBase model GCF_000227745.2, a genome-scale metabolic model of Thiocystis violascens DSM 198: 13 reactions and 10 genes.
The model file names no subsystems; reactions are grouped by the subsystem or pathway that their identifiers have in BiGG, VMH, KEGG or MetaCyc, so a group may be only a fragment of its pathway.

1. dimethyallyl diphosphate:NADP+ oxidoreductase, EC 1.17.1.2
   NADPH + H+ + 1-Hydroxy-2-methyl-2-butenyl 4-diphosphate => H2O + NADP + DMAPP  (cytosol)
   Genes: THIVI_RS21895
   KEGG R07219

2. Isopentenyl-diphosphate delta3-delta2-isomerase, EC 5.3.3.2
   Isopentenyldiphosphate <=> DMAPP  (cytosol)
   Genes: THIVI_RS09620
   KEGG R01123

3. Dimethylallyl-diphosphate:isopentenyl-diphosphate, EC 2.5.1.1
   Isopentenyldiphosphate + DMAPP => PPi + H+ + Geranyldiphosphate  (cytosol)
   Genes: THIVI_RS19385 and THIVI_RS12345 and THIVI_RS09715
   KEGG R01658

4. Geranyl-diphosphate:isopentenyl-diphosphate geranyltrans-transferase, EC 2.5.1.10
   Isopentenyldiphosphate + Geranyldiphosphate => PPi + H+ + Farnesyldiphosphate  (cytosol)
   Genes: THIVI_RS19385 and THIVI_RS12345 and THIVI_RS09715
   KEGG R02003

5. trans,trans-Farnesyl-diphosphate:isopentenyl-diphosphate farnesyltranstransferase, EC 2.5.1.29
   Isopentenyldiphosphate + Farnesyldiphosphate => PPi + H+ + Geranylgeranyl diphosphate  (cytosol)
   Genes: THIVI_RS12345 or THIVI_RS09715
   KEGG R02061

6. Undecaprenyl diphosphate synthase, EC 2.5.1.31
   8 Isopentenyldiphosphate + Farnesyldiphosphate <=> 8 PPi + 8 H+ + Bactoprenyl diphosphate  (cytosol)
   Genes: THIVI_RS13360

7. 1-Deoxy-D-xylulose-5-phosphate isomeroreductase, EC 1.1.1.267
   NADP + 2-C-methyl-D-erythritol4-phosphate <=> NADPH + H+ + 1-deoxy-D-xylulose5-phosphate  (cytosol)
   Genes: THIVI_RS13370
   KEGG R05688

8. 1-hydroxy-2-methyl-2-(E)-butenyl 4-diphosphate reductase (dmpp), EC 1.17.1.2
   NADH + H+ + 1-Hydroxy-2-methyl-2-butenyl 4-diphosphate => H2O + NAD + DMAPP  (cytosol)
   Genes: THIVI_RS21895
   KEGG R08210

9. isopentenyl-diphosphate:NAD+ oxidoreductase, EC 1.17.1.2
   NADH + H+ + 1-Hydroxy-2-methyl-2-butenyl 4-diphosphate => H2O + NAD + Isopentenyldiphosphate  (cytosol)
   Genes: THIVI_RS21895
   KEGG R08209

10. CTP: 2-C-Methyl-D-erythritol 4-phosphate cytidylyltransferase, EC 2.7.7.60
   CTP + 2-C-methyl-D-erythritol4-phosphate <=> PPi + 4--cytidine5-diphospho-2-C-methyl-D-erythritol  (cytosol)
   Genes: THIVI_RS19220
   KEGG R05633

11. ATP:4-(Cytidine 5'-diphospho)-2-C-methyl-D-erythritol 2-phosphotransferase, EC 2.7.1.148
   ATP + 4--cytidine5-diphospho-2-C-methyl-D-erythritol <=> ADP + H+ + 2-phospho-4--cytidine5-diphospho-2-C-methyl-D-erythritol  (cytosol)
   Genes: THIVI_RS20175
   KEGG R05634

12. 2-Phospho-4-(cytidine 5'-diphospho)-2-C-methyl-D-erythritol CMP-lyase (cyclizing), EC 4.6.1.12
   2-phospho-4--cytidine5-diphospho-2-C-methyl-D-erythritol <=> CMP + 2-C-methyl-D-erythritol2-4-cyclodiphosphate  (cytosol)
   Genes: THIVI_RS02435
   KEGG R05637

13. isopentenyl-diphosphate:NAD(P)+ oxidoreductase, EC 1.17.1.2
   NADPH + H+ + 1-Hydroxy-2-methyl-2-butenyl 4-diphosphate => H2O + NADP + Isopentenyldiphosphate  (cytosol)
   Genes: THIVI_RS21895
   KEGG R05884

Genes: THIVI_RS21895, THIVI_RS12345, THIVI_RS09715, THIVI_RS13370, THIVI_RS09620, THIVI_RS02435, THIVI_RS20175, THIVI_RS19220, THIVI_RS19385, THIVI_RS13360

Subsystem: Terpenoid backbone biosynthesis